One subsystem of KBase model GCF_001908775.1, a genome-scale metabolic model of Xanthomonas hortorum pv. gardneri: 3 reactions and 2 genes.
The model file names no subsystems; reactions are grouped by the subsystem or pathway that their identifiers have in BiGG, VMH, KEGG or MetaCyc, so a group may be only a fragment of its pathway.

1. UDP-N-acetylmuramate:L-alanine ligase (ADP-forming), EC 6.3.2.8
   ATP + L-Alanine + UDP-MurNAc => ADP + Phosphate + H+ + UDP-N-acetylmuramoyl-L-alanine  (cytosol)
   Genes: BI317_RS04735
   KEGG R03193

2. UDP-N-acetylmuramoyl-L-alanine:D-glutamate ligase(ADP-forming), EC 6.3.2.9
   ATP + D-Glutamate + UDP-N-acetylmuramoyl-L-alanine => ADP + Phosphate + H+ + UDP-N-acetylmuramoyl-L-alanyl-D-glutamate  (cytosol)
   Genes: BI317_RS14830
   KEGG R02783

3. glutamate racemase, EC 5.1.1.3
   L-Glutamate => D-Glutamate  (cytosol)
   KEGG R00260

Subsystem: D-Glutamine and D-glutamate metabolism